One subsystem of B_wexlerae (DriesClose/Validation-PaRMMoSaHN), a genome-scale metabolic model of an organism or community that the file does not name: 4 reactions and 1 gene.

1. 3alpha,7alpha,12alpha-Trihydroxy-5beta-cholanate:NAD+ 7-oxidoreductase, EC 1.1.1.159
   NAD + Cholate → H+ + NADH + 3alpha,12alpha-Dihydroxy-7-oxo-5beta-cholanate  (cytosol)
   Genes: KMAKEL_15475
   KEGG R02792; MetaNetX MNXR107726

2. chenodeoxycholate dehydrogenase chenodeoxycholate dehydrogenase, EC 1.1.1.159
   NAD + Chenodiol → H+ + NADH + (3alpha,5beta)-3-hydroxy-7-oxocholan-24-oate  (cytosol)
   Genes: KMAKEL_15475

3. 7-alpha hydroxysteroid dehydrogenase, NAD+ dependent, cholate specific, EC 1.1.1.159
   NAD [cytosol] + Cholate [extracellular space] → H+ [cytosol] + NADH [cytosol] + 3alpha,12alpha-Dihydroxy-7-oxo-5beta-cholanate [extracellular space]
   Genes: KMAKEL_15475

4. 7-alpha hydroxysteroid dehydrogenase, NAD+ dependent, EC 1.1.1.159
   NAD [cytosol] + Chenodiol [extracellular space] → H+ [cytosol] + NADH [cytosol] + (3alpha,5beta)-3-hydroxy-7-oxocholan-24-oate [extracellular space]
   Genes: KMAKEL_15475

Subsystem: ursodeoxycholate biosynthesis (bacteria)